# Microbial metabolism in diverse environments - Dyadobacter pollutisoli (part 2 of 2)
KEGG pathway dpf01120
Organism: Dyadobacter pollutisoli (Prokaryotes > Bacteria > Bacteroidota > Dyadobacter)
Projected from a reference pathway through KEGG orthologs, so not all of it need apply to this organism.

Further reactions
- 2-Oxoglutarate <=> Succinyl-CoA. 2-Oxoglutarate + CoA + NAD+ <=> Succinyl-CoA + CO2 + NADH + H+ (R08549, EC 1.2.1.105). Catalysed by 2-oxoglutarate dehydrogenase E1 component: ON006_02620; dihydrolipoyl dehydrogenase: lpdA; 2-oxoglutarate dehydrogenase E2 component (dihydrolipoamide succinyltransferase): odhB (ON006_02625), ON006_08135.
- L-Glutamate <=> L-Glutamyl-tRNA(Glu). tRNA(Glu) + L-Glutamate + ATP <=> L-Glutamyl-tRNA(Glu) + Diphosphate + AMP (R05578, EC 6.1.1.17). Catalysed by glutamyl-tRNA synthetase: gltX (ON006_28020).
- L-Glutamyl-tRNA(Glu) <=> (S)-4-Amino-5-oxopentanoate. L-Glutamyl-tRNA(Glu) + NADPH + H+ <=> (S)-4-Amino-5-oxopentanoate + tRNA(Glu) + NADP+ (R04109, EC 1.2.1.70). Catalysed by glutamyl-tRNA reductase: hemA (ON006_05055), hemA (ON006_16660).
- (S)-4-Amino-5-oxopentanoate <=> 5-Aminolevulinate. 5-Aminolevulinate <=> (S)-4-Amino-5-oxopentanoate (R02272, EC 5.4.3.8). Catalysed by glutamate-1-semialdehyde 2,1-aminomutase: hemL (ON006_10435).
- 5-Aminolevulinate <=> Porphobilinogen. 2 5-Aminolevulinate <=> Porphobilinogen + 2 H2O (R00036, EC 4.2.1.24). Catalysed by porphobilinogen synthase: hemB (ON006_24245).
- Porphobilinogen <=> Hydroxymethylbilane. 4 Porphobilinogen + H2O <=> Hydroxymethylbilane + 4 Ammonia (R00084, EC 2.5.1.61). Catalysed by hydroxymethylbilane synthase: hemC (ON006_22075).
- Hydroxymethylbilane <=> Uroporphyrinogen III. Hydroxymethylbilane <=> Uroporphyrinogen III + H2O (R03165, EC 4.2.1.75). Catalysed by uroporphyrinogen-III synthase: ON006_30875.
- Uroporphyrinogen III <=> Precorrin 2. 2 S-Adenosyl-L-methionine + Uroporphyrinogen III <=> 2 S-Adenosyl-L-homocysteine + Precorrin 2 (R03194, EC 2.1.1.107). Catalysed by uroporphyrin-III C-methyltransferase: cobA (ON006_14505), cobA (ON006_17385).
- 3-Phospho-D-glycerate <=> 3-Phosphonooxypyruvate. 3-Phospho-D-glycerate + NAD+ <=> 3-Phosphonooxypyruvate + NADH + H+ (R01513, EC 1.1.1.95). Catalysed by D-3-phosphoglycerate dehydrogenase / 2-oxoglutarate reductase: ON006_07975, serA (ON006_30330).
- D-Glyceraldehyde 3-phosphate <=> 3-Phospho-D-glycerate. D-Glyceraldehyde 3-phosphate + NADP+ + H2O <=> 3-Phospho-D-glycerate + NADPH + H+ (R01058, EC 1.2.1.9). Catalysed by glyceraldehyde-3-phosphate dehydrogenase (NADP+): ON006_16810.
- D-Fructose 6-phosphate <=> D-Erythrose 4-phosphate. D-Fructose 6-phosphate + Orthophosphate <=> Acetyl phosphate + D-Erythrose 4-phosphate + H2O (R00761, EC 4.1.2.22). Catalysed by xylulose-5-phosphate/fructose-6-phosphate phosphoketolase: ON006_05820.
- D-Ribose 5-phosphate <=> 5-Phospho-alpha-D-ribose 1-diphosphate. ATP + D-Ribose 5-phosphate <=> AMP + 5-Phospho-alpha-D-ribose 1-diphosphate (R01049, EC 2.7.6.1). Catalysed by ribose-phosphate pyrophosphokinase: ON006_07985.
- D-Lysine <=> 6-Amino-2-oxohexanoate. D-Lysine + 2-Oxo acid <=> 6-Amino-2-oxohexanoate + D-Amino acid (R02851, EC 2.6.1.21). Catalysed by D-alanine transaminase: ON006_23950.
- L-Serine <=> O-Acetyl-L-serine. L-Serine + Acetyl-CoA <=> O-Acetyl-L-serine + CoA (R00586, EC 2.3.1.30). Catalysed by serine O-acetyltransferase: ON006_04505, ON006_06955.
- L-Serine <=> 5,10-Methylenetetrahydromethanopterin. L-Serine + 5,6,7,8-Tetrahydromethanopterin <=> 5,10-Methylenetetrahydromethanopterin + Glycine + H2O (R09099, EC 2.1.2.1). Catalysed by glycine hydroxymethyltransferase: ON006_25160.
- 2-Phospho-D-glycerate <=> 3-Phospho-D-glycerate (R01518, EC 5.4.2.12). Catalysed by 2,3-bisphosphoglycerate-independent phosphoglycerate mutase: gpmI (ON006_28530).
- alpha-D-Glucose 6-phosphate <=> beta-D-Fructose 6-phosphate (R02740, EC 5.3.1.9). Catalysed by glucose-6-phosphate isomerase: pgi.
- Homogentisate <=> 4-Maleylacetoacetate. Homogentisate + Oxygen <=> 4-Maleylacetoacetate (R02519, EC 1.13.11.5). Catalysed by homogentisate 1,2-dioxygenase: ON006_06205.
- 3,4-Dihydroxybenzoate <=> 3-Carboxy-cis,cis-muconate. 3,4-Dihydroxybenzoate + Oxygen <=> 3-Carboxy-cis,cis-muconate (R01631, EC 1.13.11.3). Catalysed by protocatechuate 3,4-dioxygenase, alpha subunit: ON006_12595.
- 2,3-Dihydroxytoluene <=> 2-Hydroxy-6-keto-2,4-heptadienoate. 2,3-Dihydroxytoluene + Oxygen <=> 2-Hydroxy-6-keto-2,4-heptadienoate (R04089, EC 1.13.11.2). Catalysed by catechol 2,3-dioxygenase: ON006_07215.
- Formaldehyde <=> Formate. Formaldehyde + NAD+ + H2O <=> Formate + NADH + H+ (R00604, EC 1.2.1.46). Catalysed by glutathione-independent formaldehyde dehydrogenase: fdhA (ON006_06385).
- D-Gluconic acid <=> 6-Phospho-D-gluconate. ATP + D-Gluconic acid <=> ADP + 6-Phospho-D-gluconate (R01737, EC 2.7.1.12). Catalysed by gluconokinase: ON006_19620.
- 2-Dehydro-3-deoxy-D-gluconate <=> (4S)-4,6-Dihydroxy-2,5-dioxohexanoate. 2-Dehydro-3-deoxy-D-gluconate + NAD+ <=> (4S)-4,6-Dihydroxy-2,5-dioxohexanoate + NADH + H+ (R01542, EC 1.1.1.127). Catalysed by 2-dehydro-3-deoxy-D-gluconate 5-dehydrogenase: kduD (ON006_31230).
- L-Aspartate 4-semialdehyde <=> (2S,4S)-4-Hydroxy-2,3,4,5-tetrahydrodipicolinate. L-Aspartate 4-semialdehyde + Pyruvate <=> (2S,4S)-4-Hydroxy-2,3,4,5-tetrahydrodipicolinate + H2O (R10147, EC 4.3.3.7). Catalysed by 4-hydroxy-tetrahydrodipicolinate synthase: dapA (ON006_18025), ON006_26110.
- 3-Hydroxypimeloyl-CoA <=> 3-Oxopimeloyl-CoA. 3-Hydroxypimeloyl-CoA + NAD+ <=> 3-Oxopimeloyl-CoA + NADH + H+ (R05305, EC 1.1.1.35). Catalysed by 3-hydroxyacyl-CoA dehydrogenase: ON006_24130.
- 3-Oxopimeloyl-CoA <=> Glutaryl-CoA. 3-Oxopimeloyl-CoA + CoA <=> Glutaryl-CoA + Acetyl-CoA (R05586, EC 2.3.1.16). Catalysed by acetyl-CoA acyltransferase: ON006_23980.
- Xanthine <=> Urate. Xanthine + NAD+ + H2O <=> Urate + NADH + H+ (R02103, EC 1.17.1.4). Catalysed by xanthine dehydrogenase YagR molybdenum-binding subunit: ON006_09310, ON006_11825, ON006_15385; xanthine dehydrogenase YagS FAD-binding subunit: ON006_09305, ON006_11830, ON006_15390; xanthine dehydrogenase YagT iron-sulfur-binding subunit: ON006_09300, ON006_11835, ON006_15395.
- Urea <=> HCO3- + Ammonia. Urea + 2 H2O <=> HCO3- + 2 Ammonia (R13420, EC 3.5.1.5). Catalysed by urease subunit alpha: ureC (ON006_13700); urease subunit beta: ureB (ON006_13705); urease subunit gamma: ureA (ON006_13710).
- Ammonia <=> L-Glutamine. ATP + L-Glutamate + Ammonia <=> ADP + Orthophosphate + L-Glutamine (R00253, EC 6.3.1.2). Catalysed by glutamine synthetase: ON006_08090, ON006_08100, ON006_30210.
- Acrylic acid <=> Acrylamide. Acrylic acid + Ammonia <=> Acrylamide + H2O (R05551, EC 3.5.1.4). Catalysed by amidase: ON006_17060.
- 3'-Phosphoadenylyl sulfate <=> Adenylyl sulfate. 3'-Phosphoadenylyl sulfate + H2O <=> Adenylyl sulfate + Orthophosphate (R00508, EC 3.1.3.7). Catalysed by 3'(2'), 5'-bisphosphate nucleotidase: cysQ (ON006_15645); bifunctional oligoribonuclease and PAP phosphatase NrnA: ON006_28560.
- O-Succinyl-L-homoserine + Hydrogen sulfide <=> L-Homocysteine + Succinate (R01288, EC 2.5.1.-). Catalysed by O-succinylhomoserine sulfhydrylase: ON006_17360.
- Thiosulfate <=> Sulfite. Thiosulfate + Cyanide ion <=> Sulfite + Thiocyanate (R01931, EC 2.8.1.1). Catalysed by thiosulfate/3-mercaptopyruvate sulfurtransferase: ON006_10695; thiosulfate sulfurtransferase: ON006_05705.
- D-Glucose 1-phosphate <=> UDP-glucose. UTP + D-Glucose 1-phosphate <=> Diphosphate + UDP-glucose (R00289, EC 2.7.7.9). Catalysed by UTP--glucose-1-phosphate uridylyltransferase: galU (ON006_30025).
- UDP-glucose <=> UDP-glucuronate. UDP-glucose + H2O + 2 NAD+ <=> UDP-glucuronate + 2 NADH + 2 H+ (R00286, EC 1.1.1.22). Catalysed by UDPglucose 6-dehydrogenase: ON006_04620, ON006_20130.
- (R)-Lactate <=> Pyruvate. (R)-Lactate + NAD+ <=> Pyruvate + NADH + H+ (R00704, EC 1.1.1.28). Catalysed by D-lactate dehydrogenase: ON006_00960.
- Ethanol <=> Acetaldehyde. Ethanol + NADP+ <=> Acetaldehyde + NADPH + H+ (R00746, EC 1.1.1.2). Catalysed by alcohol dehydrogenase (NADP+): ON006_15620.
- Ethanol <=> Acetaldehyde. Ethanol + NAD+ <=> Acetaldehyde + NADH + H+ (R00754, EC 1.1.1.1). Catalysed by alcohol dehydrogenase, propanol-preferring: ON006_04965, adhP (ON006_05060), adhP (ON006_05765).
- D-Fructose 1-phosphate <=> Glycerone phosphate. D-Fructose 1-phosphate <=> Glycerone phosphate + D-Glyceraldehyde (R02568, EC 4.1.2.13). Catalysed by fructose-bisphosphate aldolase, class II: ON006_02315, fbaA.
- D-Glucose 1-phosphate <=> alpha-D-Glucose. D-Glucose 1-phosphate + H2O <=> alpha-D-Glucose + Orthophosphate (R00947, EC 3.1.3.10). Catalysed by glucose-1-phosphatase: ON006_01880.
- alpha-D-Glucose <=> beta-D-Glucose (R01602, EC 5.1.3.3). Catalysed by aldose 1-epimerase: ON006_12540, ON006_18390, ON006_31330.
- beta-D-Glucose <=> D-Glucono-1,5-lactone. beta-D-Glucose + NAD+ <=> D-Glucono-1,5-lactone + NADH + H+ (R01520, EC 1.1.1.47). Catalysed by glucose 1-dehydrogenase: ON006_10860.
- D-Glucono-1,5-lactone <=> D-Gluconic acid. D-Glucono-1,5-lactone + H2O <=> D-Gluconic acid (R01519, EC 3.1.1.17). Catalysed by gluconolactonase: ON006_16335, ON006_30650.
- beta-D-Glucose <=> D-Glucono-1,5-lactone. beta-D-Glucose + NADP+ <=> D-Glucono-1,5-lactone + NADPH + H+ (R01521, EC 1.1.1.47). Catalysed by glucose 1-dehydrogenase: ON006_10860.
- beta-D-Glucose <=> beta-D-Glucose 6-phosphate. ATP + beta-D-Glucose <=> ADP + beta-D-Glucose 6-phosphate (R01600, EC 2.7.1.2). Catalysed by glucokinase: ON006_25975, ON006_28290.
- alpha-D-Glucose <=> alpha-D-Glucose 6-phosphate. ATP + alpha-D-Glucose <=> ADP + alpha-D-Glucose 6-phosphate (R01786, EC 2.7.1.2). Catalysed by glucokinase: ON006_25975, ON006_28290.
- D-Glucose 1-phosphate <=> alpha-D-Glucose 6-phosphate (R00959, EC 5.4.2.2). Catalysed by phosphoglucomutase: ON006_18900.
- Butanoyl-CoA <=> Crotonoyl-CoA. Butanoyl-CoA + FAD <=> FADH2 + Crotonoyl-CoA (R01175, EC 1.3.8.1). Catalysed by butyryl-CoA dehydrogenase: ON006_20135.
- myo-Inositol <=> 2,4,6/3,5-Pentahydroxycyclohexanone. myo-Inositol + NAD+ <=> 2,4,6/3,5-Pentahydroxycyclohexanone + NADH + H+ (R01183, EC 1.1.1.18). Catalysed by myo-inositol 2-dehydrogenase / D-chiro-inositol 1-dehydrogenase: iolG (ON006_02325), ON006_26595.
- 2,4,6/3,5-Pentahydroxycyclohexanone <=> 3D-3,5/4-Trihydroxycyclohexane-1,2-dione. 2,4,6/3,5-Pentahydroxycyclohexanone <=> 3D-3,5/4-Trihydroxycyclohexane-1,2-dione + H2O (R02782, EC 4.2.1.44). Catalysed by inosose dehydratase: ON006_02160, iolE (ON006_02305).
- 3D-3,5/4-Trihydroxycyclohexane-1,2-dione <=> 5-Deoxy-D-glucuronate. 3D-3,5/4-Trihydroxycyclohexane-1,2-dione + H2O <=> 5-Deoxy-D-glucuronate (R08603, EC 3.7.1.22). Catalysed by 3D-(3,5/4)-trihydroxycyclohexane-1,2-dione acylhydrolase (decyclizing): iolD (ON006_02310).
- 5-Deoxy-D-glucuronate <=> 2-Deoxy-5-keto-D-gluconic acid (R08503, EC 5.3.1.30). Catalysed by 5-deoxy-glucuronate isomerase: iolB (ON006_02340).
- 2-Deoxy-5-keto-D-gluconic acid <=> 2-Deoxy-5-keto-D-gluconic acid 6-phosphate. 2-Deoxy-5-keto-D-gluconic acid + ATP <=> 2-Deoxy-5-keto-D-gluconic acid 6-phosphate + ADP (R05661, EC 2.7.1.92). Catalysed by 5-dehydro-2-deoxygluconokinase: iolC (ON006_02335).
- D-Glucuronate <=> D-Fructuronate (R01482, EC 5.3.1.12). Catalysed by glucuronate isomerase: uxaC.
- Pyridoxine <=> Pyridoxal. Pyridoxine + NADP+ <=> Pyridoxal + NADPH + H+ (R01708, EC 1.1.1.65). Catalysed by pyridoxine 4-dehydrogenase: ON006_07110.
- Pyridoxamine <=> Pyridoxal. Pyridoxamine + H2O + Oxygen <=> Pyridoxal + Ammonia + Hydrogen peroxide (R01710, EC 1.4.3.5). Catalysed by pyridoxamine 5'-phosphate oxidase: pdxH (ON006_09405).
- Pyridoxine <=> Pyridoxal. Pyridoxine + Oxygen <=> Pyridoxal + Hydrogen peroxide (R01711, EC 1.4.3.5). Catalysed by pyridoxamine 5'-phosphate oxidase: pdxH.
- O-Phospho-L-homoserine <=> L-Threonine. O-Phospho-L-homoserine + H2O <=> L-Threonine + Orthophosphate (R01466, EC 4.2.3.1). Catalysed by threonine synthase: thrC (ON006_25100).
- L-Threonine <=> Glycine. L-Threonine <=> Glycine + Acetaldehyde (R00751, EC 4.1.2.48). Catalysed by threonine aldolase: ON006_09655, ON006_30615.
- L-Homoserine <=> L-Aspartate 4-semialdehyde. L-Homoserine + NAD+ <=> L-Aspartate 4-semialdehyde + NADH + H+ (R01773, EC 1.1.1.3). Catalysed by bifunctional aspartokinase / homoserine dehydrogenase 1: thrA.
- L-Homoserine <=> L-Aspartate 4-semialdehyde. L-Homoserine + NADP+ <=> L-Aspartate 4-semialdehyde + NADPH + H+ (R01775, EC 1.1.1.3). Catalysed by bifunctional aspartokinase / homoserine dehydrogenase 1: thrA.
- L-Homoserine <=> O-Succinyl-L-homoserine. Succinyl-CoA + L-Homoserine <=> CoA + O-Succinyl-L-homoserine (R01777, EC 2.3.1.46). Catalysed by homoserine O-acetyltransferase/O-succinyltransferase: metX (ON006_17655).
- Androsta-1,4-diene-3,17-dione <=> 9alpha-Hydroxyandrosta-1,4-diene-3,17-dione. Androsta-1,4-diene-3,17-dione + 2 Reduced ferredoxin + 2 H+ + Oxygen <=> 9alpha-Hydroxyandrosta-1,4-diene-3,17-dione + 2 Oxidized ferredoxin + H2O (R09860, EC 1.14.15.30). Catalysed by 3-ketosteroid 9alpha-monooxygenase subunit B: ON006_19175.
- Pectin <=> Pectate. Pectin + n H2O <=> n Methanol + Pectate (R02362, EC 3.1.1.11). Catalysed by pectinesterase: ON006_09085.
- L-Rhamnose <=> L-Rhamnulose (R02437, EC 5.3.1.14). Catalysed by L-rhamnose isomerase / sugar isomerase: ON006_29930.
- 2-Dehydro-3-deoxy-L-rhamnonate <=> 2,4-Diketo-3-deoxy-L-fuconate. 2-Dehydro-3-deoxy-L-rhamnonate + NAD+ <=> 2,4-Diketo-3-deoxy-L-fuconate + NADH + H+ (R11339, EC 1.1.1.401). Catalysed by 2-dehydro-3-deoxy-L-rhamnonate dehydrogenase (NAD+): ON006_20660.
- epsilon-Caprolactone <=> 6-Hydroxyhexanoic acid. epsilon-Caprolactone + H2O <=> 6-Hydroxyhexanoic acid (R03751, EC 3.1.1.17). Catalysed by gluconolactonase: ON006_16335, ON006_30650.
- LL-2,6-Diaminoheptanedioate <=> meso-2,6-Diaminoheptanedioate (R02735, EC 5.1.1.7). Catalysed by diaminopimelate epimerase: dapF (ON006_18135).
- meso-2,6-Diaminoheptanedioate <=> L-Lysine. meso-2,6-Diaminoheptanedioate <=> L-Lysine + CO2 (R00451, EC 4.1.1.20). Catalysed by diaminopimelate decarboxylase: lysA (ON006_19950).
- D-Allose 6-phosphate <=> D-Allulose 6-phosphate (R09030, EC 5.3.1.6). Catalysed by ribose 5-phosphate isomerase B: ON006_07085.
- 3-Hydroxy-3-(4-methylpent-3-en-1-yl)glutaryl-CoA <=> 7-Methyl-3-oxo-6-octenoyl-CoA. 3-Hydroxy-3-(4-methylpent-3-en-1-yl)glutaryl-CoA <=> 7-Methyl-3-oxo-6-octenoyl-CoA + Acetate (R08090, EC 4.1.3.4). Catalysed by hydroxymethylglutaryl-CoA lyase: ON006_28650.
- 7-Methyl-3-oxo-6-octenoyl-CoA <=> 5-Methylhex-4-enoyl-CoA + Acetyl-CoA. 7-Methyl-3-oxo-6-octenoyl-CoA + CoA <=> 5-Methylhex-4-enoyl-CoA + Acetyl-CoA (R08091, EC 2.3.1.16). Catalysed by acetyl-CoA acyltransferase: ON006_23980.
- 5-Methyl-3-oxo-4-hexenoyl-CoA <=> 3-Methylcrotonyl-CoA. 5-Methyl-3-oxo-4-hexenoyl-CoA + CoA <=> 3-Methylcrotonyl-CoA + Acetyl-CoA (R08095, EC 2.3.1.16). Catalysed by acetyl-CoA acyltransferase: ON006_23980.
- 4-Hydroxyphenylglyoxylate <=> 4-Hydroxybenzaldehyde. 4-Hydroxyphenylglyoxylate <=> 4-Hydroxybenzaldehyde + CO2 (R02672, EC 4.1.1.7). Catalysed by benzoylformate decarboxylase: ON006_11015.
- O-Phospho-L-serine <=> 3-Phosphonooxypyruvate. O-Phospho-L-serine + 2-Oxoglutarate <=> 3-Phosphonooxypyruvate + L-Glutamate (R04173, EC 2.6.1.52). Catalysed by phosphoserine aminotransferase: ON006_30335.
- 2,3,4,5-Tetrahydrodipicolinate <=> (2S,4S)-4-Hydroxy-2,3,4,5-tetrahydrodipicolinate. 2,3,4,5-Tetrahydrodipicolinate + NAD+ + H2O <=> (2S,4S)-4-Hydroxy-2,3,4,5-tetrahydrodipicolinate + NADH + H+ (R04198, EC 1.17.1.8). Catalysed by 4-hydroxy-tetrahydrodipicolinate reductase: dapB (ON006_06795).
- 2,3,4,5-Tetrahydrodipicolinate <=> (2S,4S)-4-Hydroxy-2,3,4,5-tetrahydrodipicolinate. 2,3,4,5-Tetrahydrodipicolinate + NADP+ + H2O <=> (2S,4S)-4-Hydroxy-2,3,4,5-tetrahydrodipicolinate + NADPH + H+ (R04199, EC 1.17.1.8). Catalysed by 4-hydroxy-tetrahydrodipicolinate reductase: dapB.
- 2,3,4,5-Tetrahydrodipicolinate <=> N-Succinyl-2-L-amino-6-oxoheptanedioate. Succinyl-CoA + 2,3,4,5-Tetrahydrodipicolinate + H2O <=> CoA + N-Succinyl-2-L-amino-6-oxoheptanedioate (R04365, EC 2.3.1.117). Catalysed by 2,3,4,5-tetrahydropyridine-2,6-dicarboxylate N-succinyltransferase: ON006_09815.
- N-Succinyl-LL-2,6-diaminoheptanedioate <=> N-Succinyl-2-L-amino-6-oxoheptanedioate. N-Succinyl-LL-2,6-diaminoheptanedioate + 2-Oxoglutarate <=> N-Succinyl-2-L-amino-6-oxoheptanedioate + L-Glutamate (R04475, EC 2.6.1.17). Catalysed by acetylornithine/N-succinyldiaminopimelate aminotransferase: ON006_28760.
- 3-Hydroxy-2-methylpyridine-4,5-dicarboxylate <=> 2-Methyl-3-hydroxy-5-formylpyridine-4-carboxylate. 3-Hydroxy-2-methylpyridine-4,5-dicarboxylate + NADH + H+ <=> 2-Methyl-3-hydroxy-5-formylpyridine-4-carboxylate + H2O + NAD+ (R04524, EC 1.2.1.100). Catalysed by 5-formyl-3-hydroxy-2-methylpyridine 4-carboxylic acid 5-dehydrogenase: ON006_20680.
- 3-Sulfocatechol <=> 2-Hydroxymuconate. 3-Sulfocatechol + Oxygen + H2O <=> 2-Hydroxymuconate + Sulfite (R07795, EC 1.13.11.2). Catalysed by catechol 2,3-dioxygenase: ON006_07215.
- Chloroacetaldehyde <=> Chloroacetic acid. Chloroacetaldehyde + NAD+ + H2O <=> Chloroacetic acid + NADH + H+ (R05286, EC 1.2.1.3). Catalysed by aldehyde dehydrogenase (NAD+): ON006_15040.
- trans-3-Chloro-2-propene-1-ol <=> trans-3-Chloroallyl aldehyde. trans-3-Chloro-2-propene-1-ol + NAD+ <=> trans-3-Chloroallyl aldehyde + NADH + H+ (R05233, EC 1.1.1.1). Catalysed by alcohol dehydrogenase, propanol-preferring: ON006_04965, adhP.
- trans-3-Chloroallyl aldehyde <=> trans-3-Chloroacrylic acid. trans-3-Chloroallyl aldehyde + H2O <=> trans-3-Chloroacrylic acid + 2 H+ (R05237, EC 1.2.1.3). Catalysed by aldehyde dehydrogenase (NAD+): ON006_15040.
- cis-3-Chloro-2-propene-1-ol <=> cis-3-Chloroallyl aldehyde. cis-3-Chloro-2-propene-1-ol + NAD+ <=> cis-3-Chloroallyl aldehyde + NADH + H+ (R05234, EC 1.1.1.1). Catalysed by alcohol dehydrogenase, propanol-preferring: ON006_04965, adhP.
- cis-3-Chloroallyl aldehyde <=> cis-3-Chloroacrylic acid. cis-3-Chloroallyl aldehyde + H2O <=> cis-3-Chloroacrylic acid + 2 H+ (R05238, EC 1.2.1.3). Catalysed by aldehyde dehydrogenase (NAD+): ON006_15040.
- 3-Vinylcatechol <=> 2-Hydroxy-6-oxoocta-2,4,7-trienoate. 3-Vinylcatechol + Oxygen <=> 2-Hydroxy-6-oxoocta-2,4,7-trienoate (R05404, EC 1.13.11.2). Catalysed by catechol 2,3-dioxygenase: ON006_07215.
- Benzoylacetyl-CoA <=> Benzoyl-CoA. Benzoylacetyl-CoA + CoA <=> Benzoyl-CoA + Acetyl-CoA (R05506, EC 2.3.1.16). Catalysed by acetyl-CoA acyltransferase: ON006_23980.
- 4-Chlorocatechol <=> 5-Chloro-2-hydroxymuconic semialdehyde. 4-Chlorocatechol + Oxygen <=> 5-Chloro-2-hydroxymuconic semialdehyde (R05406, EC 1.13.11.2). Catalysed by catechol 2,3-dioxygenase: ON006_07215.
- D-Mannonate <=> 2-Dehydro-3-deoxy-D-gluconate. D-Mannonate <=> 2-Dehydro-3-deoxy-D-gluconate + H2O (R05606, EC 4.2.1.8). Catalysed by mannonate dehydratase: ON006_08730, uxuA (ON006_26860), uxuA (ON006_28175); mannonate dehydratase: ON006_09595.
- 1-Hydroxymethylnaphthalene <=> 1-Naphthaldehyde. 1-Hydroxymethylnaphthalene + NAD+ <=> 1-Naphthaldehyde + NADH + H+ (R06917, EC 1.1.1.1). Catalysed by alcohol dehydrogenase, propanol-preferring: ON006_04965, adhP.
- (2-Naphthyl)methanol <=> 2-Naphthaldehyde. (2-Naphthyl)methanol + NAD+ <=> 2-Naphthaldehyde + NADH + H+ (R06927, EC 1.1.1.1). Catalysed by alcohol dehydrogenase, propanol-preferring: ON006_04965, adhP.
- 2-Phenylacetamide <=> Phenylacetic acid. 2-Phenylacetamide + H2O <=> Phenylacetic acid + Ammonia (R02540, EC 3.5.1.4). Catalysed by amidase: ON006_17060.
- alpha-Oxo-benzeneacetic acid <=> Benzaldehyde. alpha-Oxo-benzeneacetic acid <=> Benzaldehyde + CO2 (R01764, EC 4.1.1.7). Catalysed by benzoylformate decarboxylase: ON006_11015.
- Benzamide <=> Benzoate. Benzamide + H2O <=> Benzoate + Ammonia (R05590, EC 3.5.1.4). Catalysed by amidase: ON006_17060.
- Trinitrotoluene <=> 4-Hydroxylamino-2,6-dinitrotoluene. Trinitrotoluene + 2 NADPH + 2 H+ <=> 4-Hydroxylamino-2,6-dinitrotoluene + 2 NADP+ + H2O (R08014, EC 1.-.-.-). Catalysed by N-ethylmaleimide reductase: ON006_00635, ON006_01730.
- Trinitrotoluene <=> 4-Hydroxylamino-2,6-dinitrotoluene. Trinitrotoluene + 2 NADH + 2 H+ <=> 4-Hydroxylamino-2,6-dinitrotoluene + 2 NAD+ + H2O (R08017, EC 1.-.-.-). Catalysed by N-ethylmaleimide reductase: ON006_00635, ON006_01730.
- Trinitrotoluene <=> 2-Hydroxylamino-4,6-dinitrotoluene. Trinitrotoluene + 2 NADH + 2 H+ <=> 2-Hydroxylamino-4,6-dinitrotoluene + 2 NAD+ + H2O (R08042, EC 1.-.-.-). Catalysed by N-ethylmaleimide reductase: ON006_00635, ON006_01730.
- L-Fucono-1,5-lactone <=> L-Fuconate. L-Fucono-1,5-lactone + H2O <=> L-Fuconate (R10689, EC 3.1.1.120). Catalysed by L-fucono-1,5-lactonase: ON006_02560.
- L-Fuconate <=> 2-Dehydro-3-deoxy-L-fuconate. L-Fuconate <=> 2-Dehydro-3-deoxy-L-fuconate + H2O (R03688, EC 4.2.1.68). Catalysed by L-fuconate dehydratase: ON006_00980.
- 1D-chiro-Inositol <=> 1-Keto-D-chiro-inositol. 1D-chiro-Inositol + NAD+ <=> 1-Keto-D-chiro-inositol + NADH + H+ (R09951, EC 1.1.1.369). Catalysed by myo-inositol 2-dehydrogenase / D-chiro-inositol 1-dehydrogenase: iolG, ON006_26595.
- beta-L-Fucopyranose <=> L-Fucono-1,5-lactone. beta-L-Fucopyranose + NADP+ <=> L-Fucono-1,5-lactone + NADPH + H+ (R13105, EC 1.1.1.435). Catalysed by L-fucose dehydrogenase: ON006_02000.
- 2-Aminoethylphosphonate <=> Phosphonoacetaldehyde. 2-Aminoethylphosphonate + Oxygen + H2O <=> Phosphonoacetaldehyde + Ammonia + Hydrogen peroxide (R13389, EC 1.5.3.27). Catalysed by 2-(methylaminoethyl)phosphonate oxidase: ON006_12705, ON006_21085.
- 3,24-Dioxocholest-4-en-26-oyl-CoA <=> 3-Oxochol-4-en-24-oyl-CoA. 3,24-Dioxocholest-4-en-26-oyl-CoA + CoA <=> 3-Oxochol-4-en-24-oyl-CoA + Propanoyl-CoA (R13467, EC 2.3.1.16). Catalysed by acetyl-CoA acyltransferase: ON006_23980.
- 3,22-Dioxochol-4-en-24-oyl-CoA <=> 3-Oxopregnene-20-carboxyl-CoA. 3,22-Dioxochol-4-en-24-oyl-CoA + CoA <=> 3-Oxopregnene-20-carboxyl-CoA + Acetyl-CoA (R13471, EC 2.3.1.16). Catalysed by acetyl-CoA acyltransferase: ON006_23980.
- 3-[(3aS,4S,5R,7aS)-5-Hydroxy-7a-methyl-1-oxooctahydro-1H-inden-4-yl]-3-oxopropanoyl-CoA <=> (3aS,4S,5R,7aS)-5-Hydroxy-7a-methyl-1-oxooctahydro-1H-indene-4-carboxyl-CoA + Acetyl-CoA. 3-[(3aS,4S,5R,7aS)-5-Hydroxy-7a-methyl-1-oxooctahydro-1H-inden-4-yl]-3-oxopropanoyl-CoA + CoA <=> (3aS,4S,5R,7aS)-5-Hydroxy-7a-methyl-1-oxooctahydro-1H-indene-4-carboxyl-CoA + Acetyl-CoA (R13479, EC 2.3.1.16). Catalysed by acetyl-CoA acyltransferase: ON006_23980.
- 9-Carboxy-6-methyl-3,7-dioxononanoyl-CoA <=> 7-Carboxy-4-methyl-5-oxoheptanoyl-CoA. 9-Carboxy-6-methyl-3,7-dioxononanoyl-CoA + CoA <=> 7-Carboxy-4-methyl-5-oxoheptanoyl-CoA + Acetyl-CoA (R13483, EC 2.3.1.16). Catalysed by acetyl-CoA acyltransferase: ON006_23980.

Other genes on the map
- kduI (ON006_31225): 5-dehydro-4-deoxy-D-glucuronate isomerase [K01815; EC 5.3.1.17]
- ON006_07925: 2Fe-2S iron-sulfur cluster-binding protein [K04755]
- ON006_00605: cupin domain-containing protein [K26933; EC 4.2.99.25]
- ON006_12385: cupin domain-containing protein [K26933; EC 4.2.99.25]
- ON006_20645: cupin domain-containing protein [K26933; EC 4.2.99.25]
- ON006_31220: cupin domain-containing protein [K26933; EC 4.2.99.25]
- ON006_02565: L-rhamnose mutarotase [K29028; EC 5.1.3.29]
- ON006_05990: L-rhamnose mutarotase [K29028; EC 5.1.3.29]

Modules complete in this genome
- Pentose phosphate pathway (Pentose phosphate cycle) (M00004)
- Pentose phosphate pathway, oxidative phase, glucose-6P => ribulose-5P (M00006)
- Pentose phosphate pathway, non-oxidative phase, fructose-6P => ribose-5P (M00007)
- Assimilatory sulfate reduction, sulfate => H2S (M00176)
- Galacturonate degradation, bacteria, galacturonate => pyruvate + glyceraldehyde-3P (M00631)
- Phosphate acetyltransferase-acetate kinase pathway, acetyl-CoA => acetate (M00579)
- CAM (Crassulacean acid metabolism), dark (M00168)

Related pathways
- Glycolysis / Gluconeogenesis; Citrate cycle (TCA cycle); Pentose phosphate pathway; Fructose and mannose metabolism; Ascorbate and aldarate metabolism; Purine metabolism; Glycine, serine and threonine metabolism; Lysine biosynthesis; Lysine degradation; Tyrosine metabolism; Phenylalanine metabolism; Chlorocyclohexane and chlorobenzene degradation; Benzoate degradation; Fluorobenzoate degradation; Phosphonate and phosphinate metabolism; Inositol phosphate metabolism; Pyruvate metabolism; Xylene degradation; Toluene degradation; Chloroalkane and chloroalkene degradation; Naphthalene degradation; Aminobenzoate degradation; Glyoxylate and dicarboxylate metabolism; Nitrotoluene degradation; Styrene degradation; Methane metabolism; Carbon fixation by Calvin cycle; Other carbon fixation pathways; Vitamin B6 metabolism; Nicotinate and nicotinamide metabolism; Pinene, camphor and geraniol degradation; Nitrogen metabolism; Sulfur metabolism
